One subsystem of AGORA2 Lachnoclostridium nov ERR2230132, a genome-scale metabolic model of Lachnoclostridium nov ERR2230132, version 2.01: 4 reactions and 7 genes.
Reactions are grouped by the subsystem they have in other AGORA2 strains.

1. Oxaloacetate Decarboxylase, EC 1.1.1.38, 1.1.1.40, 4.1.1.-, 4.1.1.3
   H+ + Oxaloacetate => CO2 + Pyruvate  (cytoplasm)
   Genes: ERR2230132.contigs.RAST.CDS.3638 or ERR2230132.contigs.RAST.CDS.3647 or ERR2230132.contigs.RAST.CDS.472
   KEGG R00219; MetaNetX MNXR102097

2. ATP:(R)-Glycerate 3-Phosphotransferase Ec:2.7.1.31
   ATP + D-glycerate => 3-Phospho-D-glycerate + ADP + H+  (cytoplasm)
   Genes: ERR2230132.contigs.RAST.CDS.1465 or ERR2230132.contigs.RAST.CDS.78 or ERR2230132.contigs.RAST.CDS.3790
   MetaNetX MNXR2756

3. Isocitrate:NADP+ Oxidoreductase (Decarboxylating) Ec:1.1.1.42
   Isocitrate + NADP+ <=> oxalatosuccinate(3-) + H+ + NADPH  (cytoplasm)
   Genes: ERR2230132.contigs.RAST.CDS.2188
   KEGG R01899; MetaNetX MNXR105340

4. Oxalosuccinate:NADP+ Oxidoreductase (Decarboxylating) Ec:1.1.1.42
   oxalatosuccinate(3-) + H+ => 2-Oxoglutarate + CO2  (cytoplasm)
   Genes: ERR2230132.contigs.RAST.CDS.2188
   KEGG R00268; MetaNetX MNXR105305

Subsystem: Unassigned